One subsystem of SRR9205890.asm1 (Gibbons-Lab/2021_microbiome_course_data), a genome-scale metabolic model of an organism or community that the file does not name: 21 reactions and 8 genes.
The model file names no subsystems; reactions are grouped by the subsystem or pathway that their identifiers have in BiGG, VMH, KEGG or MetaCyc, so a group may be only a fragment of its pathway.

1. DATP:cytidine 5'-phosphotransferase, EC 2.7.1.48
   Cytidine + DATP => CMP + DADP + H+  (cytosol)
   Genes: k141_5_19

2. DATP:uridine 5'-phosphotransferase, EC 2.7.1.48
   DATP + Uridine => DADP + H+ + UMP  (cytosol)
   Genes: k141_5_19

3. DCMP deaminase, EC 3.5.4.12
   DCMP + H2O + H+ => DUMP + Ammonium  (cytosol)
   Genes: k141_49_74 or k141_9_140

4. DCTP deaminase, EC 3.5.4.13
   CTP + H2O + H+ => Ammonium + UTP  (cytosol)

5. RNTR4_2
   Reduced FMN + UTP => DUTP + FMN C17H19N4O9P + H2O  (cytosol)
   Genes: k141_28_228

6. DUTP:cytidine 5'-phosphotransferase, EC 2.7.1.48
   Cytidine + DUTP <=> CMP + DUDP + H+  (cytosol)
   Genes: k141_5_19

7. DUTP:uridine 5'-phosphotransferase, EC 2.7.1.48
   DUTP + Uridine => DUDP + H+ + UMP  (cytosol)
   Genes: k141_5_19

8. UTP:cytidine 5'-phosphotransferase, EC 2.7.1.48
   Cytidine + UTP => CMP + H+ + UDP  (cytosol)
   Genes: k141_5_19

9. UTP:uridine 5'-phosphotransferase, EC 2.7.1.48
   Uridine + UTP => H+ + UDP + UMP  (cytosol)
   Genes: k141_5_19

10. DGTP:cytidine 5'-phosphotransferase, EC 2.7.1.48
   Cytidine + DGTP => CMP + DGDP + H+  (cytosol)
   Genes: k141_5_19

11. DGTP:uridine 5'-phosphotransferase, EC 2.7.1.48
   DGTP + Uridine => DGDP + H+ + UMP  (cytosol)
   Genes: k141_5_19

12. Dihydropyrimidinase, EC 3.5.2.2
   5,6-dihydrouracil + H2O => N-Carbamoyl-beta-alanine + H+  (cytosol)
   Genes: k141_10_168

13. Beta-ureidopropionase, EC 3.5.1.6
   N-Carbamoyl-beta-alanine + H2O + 2 H+ => Beta-Alanine + CO2 + Ammonium  (cytosol)
   Genes: k141_11_312

14. DTTP:cytidine 5'-phosphotransferase, EC 2.7.1.48
   Cytidine + DTTP => CMP + DTDP + H+  (cytosol)
   Genes: k141_5_19

15. DTTP:uridine 5'-phosphotransferase, EC 2.7.1.48
   DTTP + Uridine => DTDP + H+ + UMP  (cytosol)
   Genes: k141_5_19

16. RNTR3_2
   CTP + Reduced FMN => DCTP + FMN C17H19N4O9P + H2O  (cytosol)
   Genes: k141_28_228

17. DCTP:cytidine 5'-phosphotransferase, EC 2.7.1.48
   Cytidine + DCTP => CMP + DCDP + H+  (cytosol)
   Genes: k141_5_19

18. DCTP:uridine 5'-phosphotransferase, EC 2.7.1.48
   DCTP + Uridine => DCDP + H+ + UMP  (cytosol)
   Genes: k141_5_19

19. ITP:cytidine 5'-phosphotransferase, EC 2.7.1.48
   Cytidine + ITP => CMP + H+ + IDP  (cytosol)
   Genes: k141_10_102 or k141_5_19

20. Pyruvate kinase(5), EC 2.7.1.40
   H+ + IDP + Phosphoenolpyruvate => ITP + Pyruvate  (cytosol)
   Genes: k141_18_63

21. Uridine kinase (ITP:Uridine), EC 2.7.1.48
   ITP + Uridine => H+ + IDP + UMP  (cytosol)
   Genes: k141_10_102 or k141_5_19

Subsystem: Pyrimidine metabolism